EMBL GEMs Rhodovulum sulfidophilum AB26: Reactions with no subsystem
Organism: Rhodovulum sulfidophilum AB26
15 reactions and 13 genes.

1. Alcohol dehydrogenase (propanol) (ALCD3), EC 1.1.1.202
   NAD+ + 1-Propanol <-> H+ + NADH + Propanal  (cytosol)
   Genes: WP_075785509.1 or WP_081382097.1

2. Arsenate reductase (thioredoxin) (ASR2), EC 1.20.4.4
   Arsenate + Reduced thioredoxin -> Arsenite + H2O + Oxidized thioredoxin  (cytosol)
   Genes: WP_075784210.1

3. 3 hydroxyacyl CoA dehydratase  3 hydroxydodecanoyl CoA (ECOAH5_2)
   (S)-3-Hydroxydodecanoyl-CoA <-> H2O + Trans Dodec 2 enoyl CoA  (cytosol)
   Genes: WP_075783915.1

4. Glutaredoxin reductase (GRXR), EC 1.8.4.2
   Glutaredoxin (oxidized) + 2 Reduced glutathione -> Glutaredoxin (reduced) + Oxidized glutathione  (cytosol)
   Genes: WP_075784166.1 or WP_075785677.1

5. SCYSSL (SCYSSL_1)
   2 Reduced glutathione + S-Sulfo-L-cysteine <-> L-Cysteine + Oxidized glutathione + H+ + Sulfite  (cytosol)

6. Biomass reaction (Growth)
   0.000215957 10-Formyltetrahydrofolate + 0.497466 L-Alanine + 0.000215957 S-Adenosyl-L-methionine + 0.286451 L-Arginine + 0.233442 L-Asparagine + 0.233442 L-Aspartate + 52.4155 ATP + 0.00504062 Calcium + 0.00504062 Chloride + 0.000557809 CoA + 9.68419e-05 Co2+ + 0.129292 CTP + 0.000686609 Cu2+ + 0.0886878 L-Cysteine + 0.0253397 DATP + 0.0261638 DCTP + 0.0261638 DGTP + 0.0253397 DTTP + 0.000215957 FAD + 0.00650293 Fe2+ + 0.00756142 Fe3+ + 0.254849 L-Glutamine + 0.254849 L-Glutamate + 0.59329 Glycine + 0.208303 GTP + 47.0666 H2O + 0.0917461 L-Histidine + 0.281354 L-Isoleucine + 0.189029 Potassium + 0.436303 L-Leucine + 0.332324 L-Lysine + 0.148832 L-Methionine + 0.00840103 Magnesium + 0.000215957 5,10-Methylenetetrahydrofolate + 0.000669178 Mn2+ + 9.68419e-05 Menaquinol 8 + 0.00177318 NAD+ + 0.000432883 NADP+ + 0.179414 L-Phenylalanine + 0.214074 L-Proline + 0.000215957 Pyridoxal 5'-phosphate + 0.000215957 Riboflavin + 0.208977 L-Serine + 0.004201 Sulfate + 0.000215957 5,6,7,8-Tetrahydrofolate + 0.000215957 Thiamine diphosphate + 0.245675 L-Threonine + 0.0550478 L-Tryptophan + 0.133541 L-Tyrosine + 0.0968419 Undecaprenyl-diphospho-N-acetylmuramoyl-(N-acetylglucosamine)-L-ala-D-glu-meso-2,6-diaminopimeloyl-D-ala-D-ala + 0.139553 UTP + 0.409798 L-Valine + 0.000330231 Zinc -> 52.2462 ADP + 52.2462 H+ + 52.242 Phosphate + 0.749462 Diphosphate  (cytosol)

7. 3 hydroxyacyl CoA dehydrogenase  acetoacetyl CoA (HACD1_2)
   Acetoacetyl-CoA + H+ + NADH <-> NAD+ + S 3 Hydroxybutyryl CoA  (cytosol)
   Genes: WP_075787478.1

8. 3 hydroxyacyl CoA dehydratase  3 hydroxybutanoyl CoA (ECOAH1_2)
   S 3 Hydroxybutyryl CoA <-> Crotonoyl-CoA + H2O  (cytosol)
   Genes: WP_075783915.1

9. IMP cyclohydrolase (ICH), EC 3.5.4.10
   5-Formamido-1-(5-phospho-D-ribosyl)imidazole-4-carboxamide -> H2O + IMP  (cytosol)
   Genes: WP_075783835.1

10. 3-ketoacyl-CoA thiolase (KAT2), EC 2.3.1.9
   3-Oxohexanoyl-CoA + CoA -> Acetyl-CoA + Butanoyl-CoA  (cytosol)
   Genes: WP_075787247.1

11. Hydroxymethylglutaryl CoA synthase (ir) (HMGCOASi), EC 2.3.3.10
   Acetoacetyl-CoA + Acetyl-CoA + H2O -> CoA + H+ + Hydroxymethylglutaryl CoA  (cytosol)

12. Hydroxymethylglutaryl CoA reductase (ir) (HMGCOARi), EC 1.1.1.34
   2 H+ + 2 NADPH + Hydroxymethylglutaryl CoA -> CoA + 2 NADP+ + R Mevalonate  (cytosol)
   Genes: WP_075786824.1

13. Phosphoglycerate kinase (PGK_1)
   3-Phospho-D-glyceroyl phosphate + ADP <-> 3-Phospho-D-glycerate + ATP  (cytosol)
   Genes: WP_075785344.1

14. Succinyldiaminopimelate transaminase (SDPTAi), EC 2.6.1.17
   L-Glutamate + N-Succinyl-2-L-amino-6-oxoheptanedioate -> 2-Oxoglutarate + N-Succinyl-LL-2,6-diaminoheptanedioate  (cytosol)
   Genes: WP_075785061.1

15. Xylose isomerase (XYLI2i), EC 5.3.1.5
   D-Fructose -> D-Glucose  (cytosol)
   Genes: WP_075787340.1